# Ubiquinone and other terpenoid-quinone biosynthesis - Sphingopyxis sp. 113P3
KEGG pathway sphp00130
Organism: Sphingopyxis sp. 113P3 (Prokaryotes > Bacteria > Alphaproteobacteria > Sphingopyxis)
Genes are placed on KEGG's reference pathway by orthology. The organism may not use every step.
Class: Metabolism > Metabolism of cofactors and vitamins

## Ubiquinone biosynthesis, prokaryotes, chorismate (+ polyprenyl-PP) => ubiquinol (module M00117, partly present)
1) Chorismate <=> 4-Hydroxybenzoate. Reaction R01302. No gene is listed for this step.
2) 4-Hydroxybenzoate + all-trans-Polyprenyl diphosphate => 4-Hydroxy-3-polyprenylbenzoate. all-trans-Polyprenyl diphosphate + 4-Hydroxybenzoate <=> 4-Hydroxy-3-polyprenylbenzoate + Diphosphate (R05000, EC 2.5.1.39). Catalysed by 4-hydroxybenzoate polyprenyltransferase: LH20_00265.
3) 4-Hydroxy-3-polyprenylbenzoate => 2-Polyprenylphenol. Reaction R04985. No gene is listed for this step.
4) 2-Polyprenylphenol => 2-Polyprenyl-6-hydroxyphenol. Reaction R08768. No gene is listed for this step.
5) 2-Polyprenyl-6-hydroxyphenol => 2-Polyprenyl-6-methoxyphenol. 2-Polyprenyl-6-hydroxyphenol + S-Adenosyl-L-methionine <=> 2-Polyprenyl-6-methoxyphenol + S-Adenosyl-L-homocysteine (R08769, EC 2.1.1.222). Catalysed by 2-polyprenyl-6-hydroxyphenyl methylase / 3-demethylubiquinone-9 3-methyltransferase: LH20_14335.
6) 2-Polyprenyl-6-methoxyphenol => 2-Methoxy-6-all-trans-polyprenyl-1,4-benzoquinol. 2-Polyprenyl-6-methoxyphenol + Oxygen <=> 2-Methoxy-6-all-trans-polyprenyl-1,4-benzoquinol + H2O (R12658, EC 1.14.13.-). Catalysed by 2-octaprenyl-6-methoxyphenol hydroxylase: LH20_17080.
7) 2-Methoxy-6-all-trans-polyprenyl-1,4-benzoquinol => 5-Methoxy-2-methyl-3-(all-trans-polyprenyl)benzene-1,4-diol. S-Adenosyl-L-methionine + 2-Methoxy-6-all-trans-polyprenyl-1,4-benzoquinol <=> S-Adenosyl-L-homocysteine + 5-Methoxy-2-methyl-3-(all-trans-polyprenyl)benzene-1,4-diol (R09737, EC 2.1.1.201). Catalysed by demethylmenaquinone methyltransferase / 2-methoxy-6-polyprenyl-1,4-benzoquinol methylase: ubiE (LH20_21775).
8) 5-Methoxy-2-methyl-3-(all-trans-polyprenyl)benzene-1,4-diol => 3-Demethylubiquinol. 5-Methoxy-2-methyl-3-(all-trans-polyprenyl)benzene-1,4-diol + Reduced acceptor + Oxygen <=> 3-Demethylubiquinol + Acceptor + H2O (R12067, EC 1.14.99.60). Catalysed by 3-demethoxyubiquinol 3-hydroxylase: LH20_15245.
9) 3-Demethylubiquinol => Ubiquinol. S-Adenosyl-L-methionine + 3-Demethylubiquinol <=> S-Adenosyl-L-homocysteine + Ubiquinol (R12657, EC 2.1.1.64). Catalysed by 2-polyprenyl-6-hydroxyphenyl methylase / 3-demethylubiquinone-9 3-methyltransferase: LH20_14335.

## Further reactions
  Demethylmenaquinol => Menaquinol. Demethylmenaquinol + S-Adenosyl-L-methionine <=> Menaquinol + S-Adenosyl-L-homocysteine (R09736, EC 2.1.1.163). Catalysed by demethylmenaquinone methyltransferase / 2-methoxy-6-polyprenyl-1,4-benzoquinol methylase: ubiE.
  Phylloquinone => Phylloquinol. Phylloquinone + NADH + H+ <=> Phylloquinol + NAD+ (R03816, EC 1.6.5.2). Catalysed by NAD(P)H dehydrogenase (quinone): LH20_13500, LH20_18330.
  Links 2-Polyprenyl-3-methyl-6-methoxy-1,4-benzoquinone and 2-Polyprenyl-3-methyl-5-hydroxy-6-methoxy-1,4-benzoquinone. 2-Polyprenyl-3-methyl-6-methoxy-1,4-benzoquinone + Reduced acceptor + Oxygen <=> 2-Polyprenyl-3-methyl-5-hydroxy-6-methoxy-1,4-benzoquinone + Acceptor + H2O (R08775, EC 1.14.13.-). Catalysed by 3-demethoxyubiquinol 3-hydroxylase: LH20_15245.
  Menaquinone => Menaquinol. Menaquinone + H+ + NADH <=> Menaquinol + NAD+ (R02964, EC 1.6.5.2). Catalysed by NAD(P)H dehydrogenase (quinone): LH20_13500, LH20_18330.
  3-(4-Hydroxyphenyl)pyruvate => Homogentisate. 3-(4-Hydroxyphenyl)pyruvate + Oxygen <=> Homogentisate + CO2 (R02521, EC 1.13.11.27). Catalysed by 4-hydroxyphenylpyruvate dioxygenase: LH20_01025.
  4-Hydroxybenzoyl-CoA => 4-Hydroxybenzoate. 4-Hydroxybenzoyl-CoA + H2O <=> 4-Hydroxybenzoate + CoA (R01301, EC 3.1.2.23). Catalysed by 4-hydroxybenzoyl-CoA thioesterase: LH20_14110.
  2-Polyprenyl-6-methoxyphenol + Oxygen <=> 2-Polyprenyl-6-methoxy-1,4-benzoquinone + H2O (R08773, EC 1.14.13.-). Catalysed by 2-octaprenyl-6-methoxyphenol hydroxylase: LH20_17080.
  2-Polyprenyl-6-methoxy-1,4-benzoquinone + S-Adenosyl-L-methionine <=> 2-Polyprenyl-3-methyl-6-methoxy-1,4-benzoquinone + S-Adenosyl-L-homocysteine (R08774). Catalysed by demethylmenaquinone methyltransferase / 2-methoxy-6-polyprenyl-1,4-benzoquinol methylase: ubiE.
